Pathway: Biosynthesis of amino acids - Staphylococcus hsinchuensis
KEGG pathway shsi01230
Organism: Staphylococcus hsinchuensis (Prokaryotes > Bacteria > Bacilli > Staphylococcus)
Projected from a reference pathway through KEGG orthologs, so not all of it need apply to this organism.
Only part of this genome's gene assignments is listed here.
Class: Pathway map

[Valine/isoleucine biosynthesis, pyruvate => valine / 2-oxobutanoate => isoleucine (module M00019, complete in this genome)]
(1) Pyruvate => (S)-2-Acetolactate. (S)-2-Acetolactate + CO2 <=> 2 Pyruvate (R00226, EC 2.2.1.6). Catalysed by acetolactate synthase I/II/III large subunit: ilvB (QQM35_10950); acetolactate synthase I/III small subunit: ilvN (QQM35_10955).
(2) (S)-2-Acetolactate <=> 3-Hydroxy-3-methyl-2-oxobutanoic acid (R05071, EC 1.1.1.86). Catalysed by ketol-acid reductoisomerase: ilvC (QQM35_10960).
(3) 3-Hydroxy-3-methyl-2-oxobutanoic acid => (R)-2,3-Dihydroxy-3-methylbutanoate. (R)-2,3-Dihydroxy-3-methylbutanoate + NADP+ <=> 3-Hydroxy-3-methyl-2-oxobutanoic acid + NADPH + H+ (R04440, EC 1.1.1.86). Catalysed by ketol-acid reductoisomerase: ilvC.
  Alternative to steps 2-3: (S)-2-Acetolactate => (R)-2,3-Dihydroxy-3-methylbutanoate. (R)-2,3-Dihydroxy-3-methylbutanoate + NADP+ <=> (S)-2-Acetolactate + NADPH + H+ (R04439, EC 1.1.1.86). Catalysed by ketol-acid reductoisomerase: ilvC.
(4) (R)-2,3-Dihydroxy-3-methylbutanoate => 3-Methyl-2-oxobutanoic acid. (R)-2,3-Dihydroxy-3-methylbutanoate <=> 3-Methyl-2-oxobutanoic acid + H2O (R04441, EC 4.2.1.9). Catalysed by dihydroxy-acid dehydratase: ilvD (QQM35_10945).
(5) 3-Methyl-2-oxobutanoic acid <=> L-Valine. Reaction R01214.
(6) New starting compound: 2-Oxobutanoate => (S)-2-Aceto-2-hydroxybutanoate. Pyruvate + 2-Oxobutanoate <=> (S)-2-Aceto-2-hydroxybutanoate + CO2 (R08648, EC 2.2.1.6). Catalysed by acetolactate synthase I/II/III large subunit: ilvB; acetolactate synthase I/III small subunit: ilvN.
(7) (S)-2-Aceto-2-hydroxybutanoate <=> (R)-3-Hydroxy-3-methyl-2-oxopentanoate (R05069, EC 1.1.1.86). Catalysed by ketol-acid reductoisomerase: ilvC.
(8) (R)-3-Hydroxy-3-methyl-2-oxopentanoate => (R)-2,3-Dihydroxy-3-methylpentanoate. (R)-2,3-Dihydroxy-3-methylpentanoate + NADP+ <=> (R)-3-Hydroxy-3-methyl-2-oxopentanoate + NADPH + H+ (R05068, EC 1.1.1.86). Catalysed by ketol-acid reductoisomerase: ilvC.
(9) (R)-2,3-Dihydroxy-3-methylpentanoate => (S)-3-Methyl-2-oxopentanoic acid. (R)-2,3-Dihydroxy-3-methylpentanoate <=> (S)-3-Methyl-2-oxopentanoic acid + H2O (R05070, EC 4.2.1.9). Catalysed by dihydroxy-acid dehydratase: ilvD.
(10) (S)-3-Methyl-2-oxopentanoic acid <=> L-Isoleucine. Reaction R02199.

[Glycolysis, core module involving three-carbon compounds (module M00002, complete in this genome)]
(1) Glycerone phosphate <=> D-Glyceraldehyde 3-phosphate. D-Glyceraldehyde 3-phosphate <=> Glycerone phosphate (R01015, EC 5.3.1.1). Catalysed by triosephosphate isomerase (TIM): tpiA (QQM35_05540).
(2) D-Glyceraldehyde 3-phosphate <=> 3-Phospho-D-glyceroyl phosphate. D-Glyceraldehyde 3-phosphate + Orthophosphate + NAD+ <=> 3-Phospho-D-glyceroyl phosphate + NADH + H+ (R01061, EC 1.2.1.12, 1.2.1.59). Catalysed by glyceraldehyde 3-phosphate dehydrogenase (phosphorylating): gap (QQM35_05530); glyceraldehyde-3-phosphate dehydrogenase (NAD(P)+) (phosphorylating): gap (QQM35_09560). Alternatively: D-Glyceraldehyde 3-phosphate + Orthophosphate + NADP+ <=> 3-Phospho-D-glyceroyl phosphate + NADPH + H+ (R01063, EC 1.2.1.59). Catalysed by glyceraldehyde-3-phosphate dehydrogenase (NAD(P)+) (phosphorylating): gap.
(3) 3-Phospho-D-glyceroyl phosphate <=> 3-Phospho-D-glycerate. Reaction R01512.
(4) 3-Phospho-D-glycerate <=> 2-Phospho-D-glycerate. 2-Phospho-D-glycerate <=> 3-Phospho-D-glycerate (R01518, EC 5.4.2.11, 5.4.2.12). Catalysed by 2,3-bisphosphoglycerate-dependent phosphoglycerate mutase: QQM35_03635; 2,3-bisphosphoglycerate-independent phosphoglycerate mutase: gpmI (QQM35_05545).
(5) 2-Phospho-D-glycerate <=> Phosphoenolpyruvate. 2-Phospho-D-glycerate <=> Phosphoenolpyruvate + H2O (R00658, EC 4.2.1.11). Catalysed by enolase 1/2/3: eno (QQM35_05550).
(6) Phosphoenolpyruvate => Pyruvate. ATP + Pyruvate <=> ADP + Phosphoenolpyruvate (R00200, EC 2.7.1.40). Catalysed by pyruvate kinase: pyk (QQM35_09605).

[Shikimate pathway, phosphoenolpyruvate + erythrose-4P => chorismate (module M00022, complete in this genome)]
(1) Phosphoenolpyruvate + D-Erythrose 4-phosphate => 2-Dehydro-3-deoxy-D-arabino-heptonate 7-phosphate. Reaction R01826.
(2) 2-Dehydro-3-deoxy-D-arabino-heptonate 7-phosphate => 3-Dehydroquinate. 2-Dehydro-3-deoxy-D-arabino-heptonate 7-phosphate <=> 3-Dehydroquinate + Orthophosphate (R03083, EC 4.2.3.4). Catalysed by 3-dehydroquinate synthase: aroB (QQM35_08520).
(3) 3-Dehydroquinate => 3-Dehydroshikimate. 3-Dehydroquinate <=> 3-Dehydroshikimate + H2O (R03084, EC 4.2.1.10). Catalysed by 3-dehydroquinate dehydratase I: aroD (QQM35_05670).
(4) 3-Dehydroshikimate => Shikimate. Shikimate + NADP+ <=> 3-Dehydroshikimate + NADPH + H+ (R02413, EC 1.1.1.25). Catalysed by shikimate dehydrogenase: aroE (QQM35_09105).
(5) Shikimate => Shikimate 3-phosphate. Reaction R02412.
(6) Shikimate 3-phosphate => 5-O-(1-Carboxyvinyl)-3-phosphoshikimate. Phosphoenolpyruvate + Shikimate 3-phosphate <=> Orthophosphate + 5-O-(1-Carboxyvinyl)-3-phosphoshikimate (R03460, EC 2.5.1.19). Catalysed by 3-phosphoshikimate 1-carboxyvinyltransferase: aroA (QQM35_08515).
(7) 5-O-(1-Carboxyvinyl)-3-phosphoshikimate => Chorismate. 5-O-(1-Carboxyvinyl)-3-phosphoshikimate <=> Chorismate + Orthophosphate (R01714, EC 4.2.3.5). Catalysed by chorismate synthase: aroC (QQM35_08525).

[Tryptophan biosynthesis, chorismate => tryptophan (module M00023, complete in this genome)]
(1) Chorismate => Anthranilate. Chorismate + Ammonia <=> Anthranilate + Pyruvate + H2O (R00985, EC 4.1.3.27). Catalysed by anthranilate synthase component II: QQM35_08070. Alternatively: Chorismate + L-Glutamine <=> Anthranilate + Pyruvate + L-Glutamate (R00986, EC 4.1.3.27). Catalysed by anthranilate synthase component II: QQM35_08070.
(2) Anthranilate => N-(5-Phospho-D-ribosyl)anthranilate. Reaction R01073.
(3) N-(5-Phospho-D-ribosyl)anthranilate => 1-(2-Carboxyphenylamino)-1-deoxy-D-ribulose 5-phosphate. Reaction R03509.
(4) 1-(2-Carboxyphenylamino)-1-deoxy-D-ribulose 5-phosphate => Indoleglycerol phosphate. 1-(2-Carboxyphenylamino)-1-deoxy-D-ribulose 5-phosphate <=> Indoleglycerol phosphate + CO2 + H2O (R03508, EC 4.1.1.48). Catalysed by indole-3-glycerol phosphate synthase: trpC (QQM35_08080).
(5) Indoleglycerol phosphate => L-Tryptophan. L-Serine + Indoleglycerol phosphate <=> L-Tryptophan + D-Glyceraldehyde 3-phosphate + H2O (R02722, EC 4.2.1.20). Catalysed by tryptophan synthase alpha chain: trpA (QQM35_08095).

[Formaldehyde assimilation, ribulose monophosphate pathway (module M00345, complete in this genome)]
(1) D-Ribulose 5-phosphate + Formaldehyde <=> D-arabino-Hex-3-ulose 6-phosphate (R05338, EC 4.1.2.43). Catalysed by 3-hexulose-6-phosphate synthase: hxlA (QQM35_04585).
(2) D-arabino-Hex-3-ulose 6-phosphate <=> D-Fructose 6-phosphate (R05339, EC 5.3.1.27). Catalysed by 6-phospho-3-hexuloisomerase: hxlB (QQM35_04590).
(3) D-Fructose 6-phosphate <=> D-Fructose 1,6-bisphosphate. ATP + D-Fructose 6-phosphate <=> ADP + D-Fructose 1,6-bisphosphate (R00756, EC 2.7.1.11). Catalysed by 6-phosphofructokinase 1: pfkA (QQM35_09610).
(4) D-Fructose 1,6-bisphosphate <=> D-Glyceraldehyde 3-phosphate. Reaction R01068.

[Pentose phosphate pathway, non-oxidative phase, fructose-6P => ribose-5P (module M00007, complete in this genome)]
(1) D-Fructose 6-phosphate + D-Glyceraldehyde 3-phosphate <=> D-Erythrose 4-phosphate + D-Xylulose 5-phosphate (R01067, EC 2.2.1.1). Catalysed by transketolase: tkt (QQM35_07950).
(2) D-Erythrose 4-phosphate + D-Fructose 6-phosphate <=> Sedoheptulose 7-phosphate + D-Glyceraldehyde 3-phosphate. Reaction R08575.
(3) Sedoheptulose 7-phosphate + D-Glyceraldehyde 3-phosphate <=> D-Ribose 5-phosphate + D-Xylulose 5-phosphate (R01641, EC 2.2.1.1). Catalysed by transketolase: tkt.
(4) D-Xylulose 5-phosphate <=> D-Ribulose 5-phosphate. D-Ribulose 5-phosphate <=> D-Xylulose 5-phosphate (R01529, EC 5.1.3.1). Catalysed by ribulose-phosphate 3-epimerase: rpe (QQM35_07380).
(5) D-Ribulose 5-phosphate <=> D-Ribose 5-phosphate. Reaction R01056.

[Cysteine biosynthesis, serine => cysteine (module M00021, complete in this genome)]
(1) L-Serine => O-Acetyl-L-serine. L-Serine + Acetyl-CoA <=> O-Acetyl-L-serine + CoA (R00586, EC 2.3.1.30). Catalysed by serine O-acetyltransferase: cysE (QQM35_04220).
(2) O-Acetyl-L-serine + Hydrogen sulfide => L-Cysteine. O-Acetyl-L-serine + Hydrogen sulfide <=> L-Cysteine + Acetate (R00897, EC 2.5.1.47). Catalysed by cysteine synthase: cysK (QQM35_04060).

[Citrate cycle, first carbon oxidation, oxaloacetate => 2-oxoglutarate (module M00010, complete in this genome)]
(1) Oxaloacetate + Acetyl-CoA => Citrate. Reaction R00351.
(2) Citrate => Isocitrate. Citrate <=> cis-Aconitate + H2O (R01325, EC 4.2.1.3). Catalysed by aconitate hydratase A / 2-methylisocitrate dehydratase: acnA (QQM35_07995). Then: Isocitrate <=> cis-Aconitate + H2O (R01900, EC 4.2.1.3). Catalysed by aconitate hydratase A / 2-methylisocitrate dehydratase: acnA. Alternatively: Citrate <=> Isocitrate (R01324, EC 4.2.1.3). Catalysed by aconitate hydratase A / 2-methylisocitrate dehydratase: acnA.
(3) Isocitrate => 2-Oxoglutarate. Isocitrate + NADP+ <=> Oxalosuccinate + NADPH + H+ (R01899, EC 1.1.1.42). Catalysed by isocitrate dehydrogenase: icd (QQM35_09590). Then: Oxalosuccinate <=> 2-Oxoglutarate + CO2 (R00268, EC 1.1.1.42). Catalysed by isocitrate dehydrogenase: icd. Alternatively: Isocitrate + NADP+ <=> 2-Oxoglutarate + CO2 + NADPH + H+ (R00267, EC 1.1.1.42). Catalysed by isocitrate dehydrogenase: icd.

[Lysine biosynthesis, DAP dehydrogenase pathway, aspartate => lysine (module M00526, partly present)]
(1) L-Aspartate => 4-Phospho-L-aspartate. Reaction R00480.
(2) 4-Phospho-L-aspartate => L-Aspartate 4-semialdehyde. Reaction R02291.
(3) L-Aspartate 4-semialdehyde => (2S,4S)-4-Hydroxy-2,3,4,5-tetrahydrodipicolinate. L-Aspartate 4-semialdehyde + Pyruvate <=> (2S,4S)-4-Hydroxy-2,3,4,5-tetrahydrodipicolinate + H2O (R10147, EC 4.3.3.7). Catalysed by 4-hydroxy-tetrahydrodipicolinate synthase: dapA (QQM35_08180).
(4) (2S,4S)-4-Hydroxy-2,3,4,5-tetrahydrodipicolinate => 2,3,4,5-Tetrahydrodipicolinate. 2,3,4,5-Tetrahydrodipicolinate + NAD+ + H2O <=> (2S,4S)-4-Hydroxy-2,3,4,5-tetrahydrodipicolinate + NADH + H+ (R04198, EC 1.17.1.8). Catalysed by 4-hydroxy-tetrahydrodipicolinate reductase: dapB (QQM35_08185). Alternatively: 2,3,4,5-Tetrahydrodipicolinate + NADP+ + H2O <=> (2S,4S)-4-Hydroxy-2,3,4,5-tetrahydrodipicolinate + NADPH + H+ (R04199, EC 1.17.1.8). Catalysed by 4-hydroxy-tetrahydrodipicolinate reductase: dapB.
(5) 2,3,4,5-Tetrahydrodipicolinate => L-2-Amino-6-oxoheptanedioate. L-2-Amino-6-oxoheptanedioate <=> 2,3,4,5-Tetrahydrodipicolinate + H2O (R04336). Non-enzymatic.
(6) L-2-Amino-6-oxoheptanedioate => meso-2,6-Diaminoheptanedioate. Reaction R02755.
(7) meso-2,6-Diaminoheptanedioate => L-Lysine. meso-2,6-Diaminoheptanedioate <=> L-Lysine + CO2 (R00451, EC 4.1.1.20). Catalysed by diaminopimelate decarboxylase: lysA (QQM35_08205).

[Urea cycle (module M00029, partly present)]
(1) Ammonia => Carbamoyl phosphate. Reaction R00149.
(2) Carbamoyl phosphate + L-Ornithine => L-Citrulline. Carbamoyl phosphate + L-Ornithine <=> Orthophosphate + L-Citrulline (R01398, EC 2.1.3.3). Catalysed by ornithine carbamoyltransferase: argF (QQM35_02190).
(3) L-Citrulline + L-Aspartate => N-(L-Arginino)succinate. Reaction R01954.
(4) N-(L-Arginino)succinate => L-Arginine + Fumarate. N-(L-Arginino)succinate <=> Fumarate + L-Arginine (R01086, EC 4.3.2.1). Catalysed by argininosuccinate lyase: argH (QQM35_06245).
(5) L-Arginine => L-Ornithine + Urea. L-Arginine + H2O <=> L-Ornithine + Urea (R00551, EC 3.5.3.1). Catalysed by arginase: rocF (QQM35_00505).

[Isoleucine biosynthesis, pyruvate => 2-oxobutanoate (module M00535, partly present)]
(1) Pyruvate => (R)-2-Methylmalate. Reaction R07399.
(2) (R)-2-Methylmalate => 2-Methylmaleate. (R)-2-Methylmalate <=> 2-Methylmaleate + H2O (R03896, EC 4.2.1.35). Catalysed by 3-isopropylmalate/(R)-2-methylmalate dehydratase large subunit: leuC (QQM35_10975); 3-isopropylmalate/(R)-2-methylmalate dehydratase small subunit: leuD (QQM35_10980).
(3) 2-Methylmaleate => D-erythro-3-Methylmalate. 2-Methylmaleate + H2O <=> D-erythro-3-Methylmalate (R03898, EC 4.2.1.35). Catalysed by 3-isopropylmalate/(R)-2-methylmalate dehydratase large subunit: leuC; 3-isopropylmalate/(R)-2-methylmalate dehydratase small subunit: leuD.
(4) D-erythro-3-Methylmalate => 2-Oxobutanoate. 2-Oxobutanoate + CO2 + NADH + H+ <=> D-erythro-3-Methylmalate + NAD+ (R00994, EC 1.1.1.85). Catalysed by 3-isopropylmalate dehydrogenase: leuB (QQM35_10970).

[Further reactions]
  2,3,4,5-Tetrahydrodipicolinate => N-Acetyl-L-2-amino-6-oxopimelate. 2,3,4,5-Tetrahydrodipicolinate + Acetyl-CoA + H2O <=> N-Acetyl-L-2-amino-6-oxopimelate + CoA (R04364, EC 2.3.1.89). Catalysed by tetrahydrodipicolinate N-acetyltransferase: dapD (QQM35_08190).
  N-Succinyl-LL-2,6-diaminoheptanedioate => LL-2,6-Diaminoheptanedioate. N-Succinyl-LL-2,6-diaminoheptanedioate + H2O <=> Succinate + LL-2,6-Diaminoheptanedioate (R02734, EC 3.5.1.18). Catalysed by succinyl-diaminopimelate desuccinylase: QQM35_02210.
  L-Homoserine => O-Phospho-L-homoserine. ATP + L-Homoserine <=> ADP + O-Phospho-L-homoserine (R01771, EC 2.7.1.39). Catalysed by homoserine kinase: thrB (QQM35_07890).
  L-Homocysteine => L-Methionine. 5-Methyltetrahydropteroyltri-L-glutamate + L-Homocysteine <=> Tetrahydropteroyltri-L-glutamate + L-Methionine (R04405, EC 2.1.1.14). Catalysed by 5-methyltetrahydropteroyltriglutamate--homocysteine methyltransferase: metE (QQM35_03410).
  L-Threonine => 2-Oxobutanoate. L-Threonine <=> 2-Oxobutanoate + Ammonia (R00996, EC 4.3.1.19). Catalysed by threonine dehydratase: ilvA (QQM35_10985).
  L-Methionine => S-Adenosyl-L-methionine. Orthophosphate + Diphosphate + S-Adenosyl-L-methionine <=> ATP + L-Methionine + H2O (R00177, EC 2.5.1.6). Catalysed by S-adenosylmethionine synthetase: metK (QQM35_10035).
  O-Phospho-L-homoserine => L-Threonine. O-Phospho-L-homoserine + H2O <=> L-Threonine + Orthophosphate (R01466, EC 4.2.3.1). Catalysed by threonine synthase: thrC (QQM35_07885).
  (S)-1-Pyrroline-5-carboxylate => L-Proline. L-Proline + NADP+ <=> (S)-1-Pyrroline-5-carboxylate + NADPH + H+ (R01251, EC 1.5.1.2). Catalysed by pyrroline-5-carboxylate reductase: proC (QQM35_08665).
  3-Phospho-D-glycerate <=> 3-Phosphonooxypyruvate. 3-Phospho-D-glycerate + NAD+ <=> 3-Phosphonooxypyruvate + NADH + H+ (R01513, EC 1.1.1.95). Catalysed by D-3-phosphoglycerate dehydrogenase / 2-oxoglutarate reductase: serA (QQM35_09750).
  Phenylpyruvate => L-Phenylalanine. L-Phenylalanine + 2-Oxoglutarate <=> Phenylpyruvate + L-Glutamate (R00694, EC 2.6.1.9). Catalysed by histidinol-phosphate aminotransferase: hisC (QQM35_05280).
  3-(4-Hydroxyphenyl)pyruvate => L-Tyrosine. L-Tyrosine + 2-Oxoglutarate <=> 3-(4-Hydroxyphenyl)pyruvate + L-Glutamate (R00734, EC 2.6.1.9). Catalysed by histidinol-phosphate aminotransferase: hisC.
  3-(Imidazol-4-yl)-2-oxopropyl phosphate => L-Histidinol phosphate. L-Histidinol phosphate + 2-Oxoglutarate <=> 3-(Imidazol-4-yl)-2-oxopropyl phosphate + L-Glutamate (R03243, EC 2.6.1.9). Catalysed by histidinol-phosphate aminotransferase: hisC.
  alpha-Isopropylmalate => (2R,3S)-3-Isopropylmalate. (2R,3S)-3-Isopropylmalate <=> alpha-Isopropylmalate (R10170, EC 4.2.1.33). Catalysed by 3-isopropylmalate/(R)-2-methylmalate dehydratase large subunit: leuC; 3-isopropylmalate/(R)-2-methylmalate dehydratase small subunit: leuD.
  (2R,3S)-3-Isopropylmalate => 4-Methyl-2-oxopentanoate. (2R,3S)-3-Isopropylmalate + NAD+ <=> 4-Methyl-2-oxopentanoate + CO2 + NADH + H+ (R10052, EC 1.1.1.85). Catalysed by 3-isopropylmalate dehydrogenase: leuB.
  L-Glutamate => L-Glutamine. ATP + L-Glutamate + Ammonia <=> ADP + Orthophosphate + L-Glutamine (R00253, EC 6.3.1.2). Catalysed by glutamine synthetase: glnA (QQM35_07840).
  L-Glutamine => L-Glutamate. 2 L-Glutamate + NADP+ <=> L-Glutamine + 2-Oxoglutarate + NADPH + H+ (R00114, EC 1.4.1.13). Catalysed by glutamate synthase (NADPH) large chain: gltB (QQM35_03830).
  Glycine <=> L-Serine. 5,10-Methylenetetrahydrofolate + Glycine + H2O <=> Tetrahydrofolate + L-Serine (R00945, EC 2.1.2.1). Catalysed by glycine hydroxymethyltransferase: glyA (QQM35_00245).
  L-Serine => Pyruvate. L-Serine <=> Pyruvate + Ammonia (R00220, EC 4.3.1.17, 4.3.1.19). Catalysed by L-serine dehydratase: sdaAB (QQM35_07405), sdaAA (QQM35_07410); threonine dehydratase: ilvA.
  (S)-1-Pyrroline-5-carboxylate => L-Proline. L-Proline + NAD+ <=> (S)-1-Pyrroline-5-carboxylate + NADH + H+ (R01248, EC 1.5.1.2). Catalysed by pyrroline-5-carboxylate reductase: proC.
  O-Phospho-L-serine => L-Cysteine. O-Phospho-L-serine + Hydrogen sulfide <=> L-Cysteine + Orthophosphate (R07274, EC 2.5.1.47). Catalysed by cysteine synthase: cysK.

[Modules complete in this genome]
  Valine/isoleucine biosynthesis, pyruvate => valine / 2-oxobutanoate => isoleucine (M00019)
  Cysteine biosynthesis, serine => cysteine (M00021)
  Shikimate pathway, phosphoenolpyruvate + erythrose-4P => chorismate (M00022)
  Tryptophan biosynthesis, chorismate => tryptophan (M00023)
  Formaldehyde assimilation, ribulose monophosphate pathway (M00345)
  Citrate cycle, first carbon oxidation, oxaloacetate => 2-oxoglutarate (M00010)
  Glycolysis, core module involving three-carbon compounds (M00002)
  Pentose phosphate pathway, non-oxidative phase, fructose-6P => ribose-5P (M00007)
  Isoleucine biosynthesis, threonine => 2-oxobutanoate => isoleucine (M00570)
  Pentose phosphate pathway, archaea, fructose-6P => ribose-5P (M00580)
  Leucine biosynthesis, 2-oxoisovalerate => 2-oxoisocaproate (M00432)
